Path2Models BMID000000141340: Lysine degradation
Organism: Corynebacterium glutamicum (strain R)
7 reactions and 11 genes.
The model assigns no subsystems; reactions are grouped by the KEGG pathway of their KEGG reaction, so a group may be only a fragment of its pathway. Arrows are two-way because the pipeline did not curate directions.

1. Acetyl-CoA:acetyl-CoA C-acetyltransferase, EC 2.3.1.16, 2.3.1.9
   CoA + acetoacetyl-CoA(4-) <=> 2 acetyl-CoA(4-)  (intracellular)
   Genes: cgR_2274

2. 2-Oxoadipate:lipoamde 2-oxidoreductase(decarboxylating and acceptor-succinylating), EC 1.2.4.2
   2 H(+) + 2-oxoadipate(2-) + Enzyme N6-(lipoyl)lysine <=> CO(2) + [Dihydrolipoyllysine-residue succinyltransferase] S-glutaryldihydrolipoyllysine  (intracellular)
   Genes: cgR_1213

3. Glutaryl-CoA:dihydrolipoamide S-succinyltransferase, EC 2.3.1.61
   dihydrolipoylprotein + glutaryl-CoA(5-) <=> CoA + [Dihydrolipoyllysine-residue succinyltransferase] S-glutaryldihydrolipoyllysine  (intracellular)
   Genes: cgR_2087

4. Glutaryl-CoA:(acceptor) 2,3-oxidoreductase (decarboxylating), EC 1.3.8.6, 1.3.99.7
   CO(2) + crotonoyl-CoA(4-) + a reduced electron-transfer flavoprotein <=> Electron-transferring flavoprotein + glutaryl-CoA(5-)  (intracellular)
   Genes: cgR_0374

5. (S)-3-Hydroxybutanoyl-CoA hydro-lyase, EC 4.2.1.-, 4.2.1.116, 4.2.1.17, 4.2.1.55
   H2O + crotonoyl-CoA(4-) <=> (S)-3-hydroxybutanoyl-CoA(4-)  (intracellular)
   Genes: MetaCyc_GJBE_689_MONOMER

6. (S)-3-Hydroxybutanoyl-CoA:NAD+ oxidoreductase, EC 1.1.1.157, 1.1.1.211, 1.1.1.35
   H(+) + NADH(2-) + acetoacetyl-CoA(4-) <=> (S)-3-hydroxybutanoyl-CoA(4-) + NAD(+)  (intracellular)
   Genes: cgR_0655

7. 4-Trimethylammoniobutanal:NAD+ 1-oxidoreductase, EC 1.2.1.3, 1.2.1.47
   H2O + NAD(+) + 4-trimethylammoniobutanal <=> 2 H(+) + NADH(2-) + 4-(trimethylammonio)butanoate  (intracellular)
   Genes: cgR_0018 or cgR_2330 or cgR_2572 or cgR_2686 or cgR_2826